Path2Models BMID000000141049: Lipoic acid metabolism
Organism: Shewanella pealeana (strain ATCC 700345 / ANG-SQ1)
4 reactions and 2 genes.
The model assigns no subsystems; reactions are grouped by the KEGG pathway of their KEGG reaction, so a group may be only a fragment of its pathway. Arrows are two-way because the pipeline did not curate directions.

reaction | equation | compartment | EC | gene rule | PMID
MNXR60506_i: protein N6-(octanoyl)lysine:sulfur sulfurtransferase | 2 5'-deoxyadenosine + 2 L-methionine zwitterion + a [lipoyl-carrier protein] N6-lipoyl-L-lysine <=> 2 S-adenosyl-L-methionine + Protein N6-(octanoyl)lysine + 2 a sulfur acceptor | intracellular | 2.8.1.8 | Spea_3156 | -
MNXR48828_i: octanoyl-[acp]:protein N6-octanoyltransferase | apoprotein + octanoyl-[acyl-carrier protein] <=> Protein N6-(octanoyl)lysine + holo-[acyl-carrier protein] | intracellular | 2.3.1.181 | Spea_3155 | -
MNXR60508_i: lipoyl-[acp]:protein N6-lipoyltransferase | holo-[acyl-carrier protein] + a [lipoyl-carrier protein] N6-lipoyl-L-lysine <=> Lipoyl-[acp] + apoprotein | intracellular | 2.3.1.181 | Spea_3155 | -
MNXR60507_i: octanoyl-[acp]:sulfur sulfurtransferase | 2 5'-deoxyadenosine + 2 L-methionine zwitterion + Lipoyl-[acp] <=> 2 S-adenosyl-L-methionine + 2 a sulfur acceptor + octanoyl-[acyl-carrier protein] | intracellular | 2.8.1.8 | Spea_3156 | -

Genes: Spea_3156, Spea_3155